Path2Models BMID000000142521: Retinol metabolism
Organism: Corynebacterium glutamicum (strain ATCC 13032 / DSM 20300 / JCM 1318 / LMG 3730 / NCIMB 10025)
3 reactions and 5 genes.
The model assigns no subsystems; reactions are grouped by the KEGG pathway of their KEGG reaction, so a group may be only a fragment of its pathway. Arrows are two-way because the pipeline did not curate directions.

- H(+) + NADH(2-) + retinal ⇌ all-trans-retinol + NAD(+) in the intracellular. retinol:NAD+ oxidoreductase (EC 1.1.1.1, 1.1.1.105), encoded by cg0273 or cg3107 or MetaCyc_GJDM_1024_MONOMER. KEGG R02124.
- H(+) + retinal + NADPH ⇌ all-trans-retinol + NADP(+) in the intracellular. retinol: NADP+ oxidoreductase (EC 1.1.1.-, 1.1.1.105, 1.1.1.300), encoded by cg0273 or cg3107. KEGG R08379.
- H2O + all-trans-retinyl palmitate ⇌ H(+) + palmitate + all-trans-retinol in the intracellular. retinyl-palmitate palmitohydrolase (EC 3.1.1.-, 3.1.1.1, 3.1.1.13, 3.1.1.21, 3.1.1.3, 3.1.1.64), encoded by MetaCyc_GJDM_1120_MONOMER or MetaCyc_GJDM_2279_MONOMER. KEGG R02368.

Genes: cg0273, cg3107, MetaCyc_GJDM_1024_MONOMER, MetaCyc_GJDM_1120_MONOMER, MetaCyc_GJDM_2279_MONOMER